One subsystem of Path2Models BMID000000140412, a genome-scale metabolic model of Escherichia coli O7:K1 (strain IAI39 / ExPEC): 2 reactions and 4 genes.
The model assigns no subsystems; reactions are grouped by the KEGG pathway of their KEGG reaction, so a group may be only a fragment of its pathway. Arrows are two-way because the pipeline did not curate directions.

- H(+) + NADH(2-) + 1-naphthaldehyde <-> (1-naphthyl)methanol + NAD(+) in the intracellular. 1-hydroxymethylnaphthalene:NAD+ oxidoreductase (EC 1.1.1.1), encoded by ECIAI39_0322 or ECIAI39_1575 or ECIAI39_1742 or ECIAI39_4107. KEGG R06917.
- H(+) + NADH(2-) + 2-naphthaldehyde <-> (2-naphthyl)methanol + NAD(+) in the intracellular. (2-naphthyl)methanol:NAD+ oxidoreductase (EC 1.1.1.1, 1.1.1.90), encoded by ECIAI39_0322 or ECIAI39_1575 or ECIAI39_1742 or ECIAI39_4107. KEGG R06927.

Subsystem: Naphthalene degradation